Cardiolipin Biosynthesis CL(i-14:0/i-16:0/17:0/i-24:0) (PW544208)

Organism: Mus musculus
Category: Metabolic
Propagated by homology from PW463480

Description
Cardiolipin (CL) is an important component of the inner mitochondrial membrane where it constitutes about 20% of the total lipid composition. It is essential for the optimal function of numerous enzymes that are involved in mitochondrial energy metabolism (Wikipedia). Cardiolipin biosynthesis occurs mainly in the mitochondria, but there also exists an alternative synthesis route for CDP-diacylglycerol that takes place in the endoplasmic reticulum. This second route may supplement this pathway. All membrane-localized enzymes are coloured dark green in the image. First, dihydroxyacetone phosphate (or glycerone phosphate) from glycolysis is used by the cytosolic enzyme glycerol-3-phosphate dehydrogenase [NAD(+)] to synthesize sn-glycerol 3-phosphate. Second, the mitochondrial outer membrane enzyme glycerol-3-phosphate acyltransferase esterifies an acyl-group to the sn-1 position of sn-glycerol 3-phosphate to form 1-acyl-sn-glycerol 3-phosphate (lysophosphatidic acid or LPA). Third, the enzyme 1-acyl-sn-glycerol-3-phosphate acyltransferase converts LPA into phosphatidic acid (PA or 1,2-diacyl-sn-glycerol 3-phosphate) by esterifying an acyl-group to the sn-2 position of the glycerol backbone. PA is then transferred to the inner mitochondrial membrane to continue cardiolipin synthesis. Fourth, magnesium-dependent phosphatidate cytidylyltransferase catalyzes the conversion of PA into CDP-diacylglycerol. Fifth, CDP-diacylglycerol--glycerol-3-phosphate 3-phosphatidyltransferase synthesizes phosphatidylglycerophosphate (PGP). Sixth, phosphatidylglycerophosphatase and protein-tyrosine phosphatase dephosphorylates PGP to form phosphatidylglycerol (PG). Last, cardiolipin synthase catalyzes the synthesis of cardiolipin by transferring a phosphatidyl group from a second CDP-diacylglycerol to PG. It requires a divalent metal cation cofactor.

Reactions among these elements
1. Dihydroxyacetone phosphate + NADH => Glycerol 3-phosphate + NAD; catalyst: Glycerol-3-phosphate dehydrogenase [NAD(+)], cytoplasmic (Gpd1)
2. Isotetradecanoyl-CoA + Glycerol 3-phosphate => Coenzyme A + LysoPA(i-14:0/0:0); catalyst: Glycerol-3-phosphate acyltransferase
3. LysoPA(i-14:0/0:0) + Isohexadecanoyl-CoA => PA(i-14:0/i-16:0) + Coenzyme A; catalyst: 1-Acyl-sn-glycerol-3-phosphate acyltransferase epsilon
4. Cytidine triphosphate + PA(i-14:0/i-16:0) => Pyrophosphate + CDP-DG(i-14:0/i-16:0); catalyst: Phosphatidate cytidylyltransferase 2
5. CDP-DG(i-14:0/i-16:0) + Glycerol 3-phosphate => PGP(i-14:0/i-16:0) + Cytidine monophosphate; catalyst: CDP-diacylglycerol--glycerol-3-phosphate 3-phosphatidyltransferase, mitochondrial

Proteins
Glycerol-3-phosphate dehydrogenase [NAD(+)], cytoplasmic (Gpd1, P13707); Glycerol-3-phosphate dehydrogenase [NAD(+)], cytoplasmic (Gpd1, Q5DTS5); 1-Acyl-sn-glycerol-3-phosphate acyltransferase epsilon (Agpat5, Q9D1E8); 1-acyl-sn-glycerol-3-phosphate acyltransferase epsilon (Agpat5, Q8CGN6); Phosphatidate cytidylyltransferase 2 (Cds2, Q99L43); Phosphatidate cytidylyltransferase 2 (Cds2, Q6NSU1); CDP-diacylglycerol--glycerol-3-phosphate 3-phosphatidyltransferase, mitochondrial (Pgs1, Q8BHF7); CDP-diacylglycerol--glycerol-3-phosphate 3-phosphatidyltransferase, mitochondrial (Pgs1, Q8R4R7); Phosphatidylglycerophosphatase and protein-tyrosine phosphatase 1 (Ptpmt1, Q66GT5); Phosphatidylglycerophosphatase and protein-tyrosine phosphatase 1 (Ptpmt1, Q9D622); Glycerol-3-phosphate acyltransferase; Cardiolipin synthase

Genes in the diagram
Gpam, Crls1

Metabolites
CDP-DG(i-14:0/i-16:0); Coenzyme A; Cytidine monophosphate; Cytidine triphosphate; Dihydroxyacetone phosphate; Glycerol 3-phosphate; Hydrogen Ion; Isohexadecanoyl-CoA; Isotetradecanoyl-CoA; LysoPA(i-14:0/0:0); NAD; NADH; PA(i-14:0/i-16:0); PG(16:0/16:0); PGP(i-14:0/i-16:0); Phosphate; Pyrophosphate; Water